EMBL GEMs Treponema denticola ATCC 35405: Exchange and demand reactions
Organism: Treponema denticola ATCC 35405
121 reactions.

Boundary reactions, extracellular space, both ways: (S)-Propane-1,2-diol; H2O; 2',3'-Cyclic AMP; 2',3'-Cyclic CMP; 2',3'-Cyclic GMP; 2',3'-Cyclic UMP; H+; 2-Phosphoglycolate; L-Leucine; 3'-AMP; 3'-cmp; 3'-GMP; L-alanine-D-glutamate-meso-2,6-diaminoheptanedioate; 3'-UMP; L-Alanine; Chloride; 5-Methylthio-D-ribose; Dextrin; L-Arabinose; 4-Aminobutanoate; Acetaldehyde; Acetate; Choline; Phosphate; Riboflavin; Ammonium; Adenine; L-Malate; L-Asparagine; L-Cysteine; D-Alanine; L-Threonine; L-Arginine; Cys-Gly; Maltose; Maltotriose; N-Acetyl-D-glucosamine(anhydrous)N-Acetylmuramic acid; Fe3+; L-Lysine; Ornithine; L-Phenylalanine; Potassium; Methanol; Butyrate (n-C4:0); Benzoate; Calcium; Citrate; Magnesium; Mn2+; Co2+; Zinc; Succinate; Formate; Cold adapted KDO(2)-lipid (A); Oxalate; CO2; Coenzyme A; Cu2+; O2; L-Cystathionine; L-Glutamate; Decanoate (n-C10:0); 2-Dehydro-3-deoxy-D-gluconate; D-Lactate; Ethanolamine; Ethanol; H2; Fe2+; Folate; D-Fructose; Fumarate; D-Glucose 1-phosphate; Alpha-D-Galactose 1-phosphate; D-Galactose; D-Glucosamine 6-phosphate; D-Gluconate; D-Glucuronate; Glycine betaine; Glycerol; Guanosine; Guanine; Hydrogen sulfide; L-Histidine; Hypoxanthine; Taurine; Indole 3 acetaldehyde; L-Isoleucine; Indole; Lactose; Mannotetraose; Melibiose; L methionine R oxide; Undecaprenyl-diphospho-N-acetylmuramoyl-(N-acetylglucosamine)-L-ala-D-glu-meso-2,6-diaminopimeloyl-D-ala-D-ala; Undecaprenyl diphosphate; Nitrous oxide; Nicotinate; NMN; Nitrite; Nitrate; Nitric oxide; Undecaprenyl diphosphate galactose-rhamnose-mannose-abequose-acetyl; Octanoate (n-C8:0); L-Prolinylglycine; Pyruvate; Sulfate; L-Tyrosine; L-Valine; Raffinose; Salmochelin-S4-Fe-III; Salmochelin-S4; D-Sorbitol; Sulfur; Thymine; Toluene; Undecaprenyl phosphate; Uracil; Xanthosine; D-Xylose.
Boundary reactions, cytosol, leaves the system: 4-Hydroxy-benzyl alcohol; 5'-deoxyribose; Lipoate (protein bound).